Beta-alanine metabolism in Escherichia coli MP021561 2
Subsystem of AGORA2 Escherichia coli MP021561 2, a genome-scale metabolic model of Escherichia coli MP021561 2, version 2.01. It holds 8 reactions and 18 genes.

- 4-Aminobutanal + H2O + NAD+ => 4-Aminobutanoate + 2 H+ + NADH in the cytosol. Aminobutyraldehyde Dehydrogenase (EC 1.2.1.-, 1.2.1.19, 1.2.1.3), encoded by (WP_000115937.1 or WP_000153502.1 or WP_000183978.1 or WP_001752886.1) or ECMP0215612_RS09895 or (WP_001289166.1 or WP_000799956.1 or ECMP0215612_RS20980) or ECMP0215612_RS09745.
- 4-Aminobutanal + H2O + NADP+ <=> 4-Aminobutanoate + 2 H+ + NADPH in the cytosol. 4-Aminobutyraldehyde:nad[c]+ oxidoreductase (EC 1.2.1.3), encoded by WP_000183978.1 or WP_001752886.1 or WP_000153502.1 or WP_000115937.1.
- L-aspartate + H+ => beta-alanine + CO2 in the cytosol. Aspartate 1-Decarboxylase (EC 4.1.1.11, 4.1.1.15), encoded by 1116136.3.542.peg.
- Anserine + H2O <=> 3-Methylhistidine + beta-alanine in the cytosol. beta-Alanyl-N(pai)-methyl-L-histidine hydrolase, encoded by WP_000444561.1.
- beta-Alanopine + H2O + NAD+ <=> beta-alanine + H+ + NADH + Pyruvate in the cytosol. N-(D-1-carboxyethyl)-beta-alanine:NAD+ oxidoreductase(beta-alanine-forming), encoded by ECMP0215612_RS02210 or WP_000624375.1.
- H2O + N-Acetyl-beta-alanine <=> Acetate + beta-alanine in the cytosol. N-Acetyl-beta-alanine amidohydrolase, encoded by WP_001307408.1 or WP_000271153.1 or ECMP0215612_RS05675.
- beta-Alanyl-CoA <=> H+ + Ammonium + acryloyl-CoA(4-) in the cytosol. beta-Alanyl-CoA cmmonia-lyase, encoded by WP_001230087.1 or ECMP0215612_RS23920.
- beta-Aminopropion aldehyde + H2O + NAD+ => beta-alanine + 2 H+ + NADH in the cytosol. Beta-Aminopropion Aldehyde:NAD+ Oxidoreductase, encoded by (WP_000115937.1 or WP_000153502.1 or WP_000183978.1 or WP_001752886.1) or ECMP0215612_RS09745.